Generated by homology with MetaCyc database (JunGeng/Microbiota-D3): folate transformations II
Organism: Bacteroides caccae
9 reactions and 9 genes.

- 5-METHYL-THF-GLU-N + L-homocysteine -> L-methionine + H4PteGlun in the system. cob(I)alamin-dependent methionine synthase (EC 2.1.1.13), encoded by WP_005677729.1 or WP_005677798.1.
- L-serine + H4PteGlun <-> glycine + (-)CH2H4folate + H2O in the system. serine hydroxymethyltransferase;5,10-methylenetetrahydrofolate:glycine hydroxymethyltransferase (EC 2.1.2.1), encoded by WP_005676072.1.
- glycine + NAD+ + H4PteGlun <-> ammonium + CO2 + (-)CH2H4folate + NADH in the system. gcv system;glycine decarboxylase;glycine cleavage complex, encoded by WP_005676321.1 or WP_005677555.1.
- dUMP + (-)CH2H4folate -> DIHYDROFOLATE-GLU-N + dTMP in the system. dTMP synthase;thymidylate synthase;5,10-methylenetetrahydrofolate:dUMP C-methyltransferase (EC 2.1.1.45), encoded by WP_005678892.1.
- DIHYDROFOLATE-GLU-N + NADPH + H+ -> NADP+ + H4PteGlun in the system. dihydrofolate reductase (EC 1.5.1.3), encoded by WP_005682757.1.
- ATP + formate + H4PteGlun <-> ADP + FORMYL-THF-GLU-N + phosphate in the system. formate--tetrahydrofolate ligase;formate:tetrahydrofolate ligase;formyltetrahydrofolate synthetase;formate:tetrahydropteroylpolyglutamate ligase;formate-tetrahydrofolate ligase (EC 6.3.4.3), encoded by WP_005676073.1.
- 5-10-METHENYL-THF-GLU-N + H2O <-> FORMYL-THF-GLU-N + H+ in the system. methenyl tetrahydrofolate cyclohydrolase;methenyltetrahydrofolate cyclohydrolase;5,10-methenyltetrahydrofolate 5-hydrolase (decyclizing);5,10-methenyl-tetrahydropteroyl-[gamma-Glu] 5-hydrolase (decyclizing) (EC 3.5.4.9), encoded by WP_005681584.1.
- (-)CH2H4folate + NADP+ <-> 5-10-METHENYL-THF-GLU-N + NADPH in the system. NADP-dependent methylene tetrahydrofolate dehydrogenase;NADP+-dependent methylenetetrahydrofolate dehydrogenase;NADP-dependent methylenetetrahydrofolate dehydrogenase;5,10-methylenetetrahydrofolate:NADP+ oxidoreductase (EC 1.5.1.5), encoded by WP_005681584.1.
- 5-10-METHENYL-THF-GLU-N + H2O -> N5-Formyl-THF-Glu-N + H+ in the system. 5,10-methenyltetrahydrofolate hydrolase, encoded by WP_005676072.1.

Genes: WP_005677729.1, WP_005677798.1, WP_005676072.1, WP_005676321.1, WP_005677555.1, WP_005676073.1, WP_005682757.1, WP_005678892.1, WP_005681584.1